Phenylalanine metabolism in Helicobacter pylori GAM121Aii
Subsystem of AGORA2 Helicobacter pylori GAM121Aii, a genome-scale metabolic model of Helicobacter pylori GAM121Aii, version 2.01. It holds 10 reactions and 12 genes.
Reactions are grouped by the subsystem they have in other AGORA2 strains.

- D-Erythrose 4-phosphate + H2O + Phosphoenolpyruvate => 2-Dehydro-3-deoxy-D-arabino-heptonate 7-phosphate + phosphate in the cytoplasm. 3-deoxy-D-arabino-heptulosonate 7-phosphate synthetase (EC 4.1.2.15), encoded by unknown gene and HMPREF1402_RS05760 and unknown gene.
- 2-Dehydro-3-deoxy-D-arabino-heptonate 7-phosphate => 3-Dehydroquinate + phosphate in the cytoplasm. 3-dehydroquinate synthase (EC 4.2.3.4), encoded by HMPREF1402_RS05015 or WP_001939308.1.
- 3-Dehydroquinate => 3-Dehydroshikimate + H2O in the cytoplasm. 3-dehydroquinate dehydratase, irreversible (EC 4.2.1.10), encoded by HMPREF1402_RS04410 or WP_000699284.1.
- 3-Dehydroshikimate + H+ + NADPH <=> NADP+ + Shikimate in the cytoplasm. shikimate dehydrogenase (EC 1.1.1.25), encoded by HMPREF1402_RS03620 or WP_001939122.1.
- ATP + Shikimate => ADP + H+ + Shikimate 5-phosphate in the cytoplasm. shikimate kinase (EC 2.7.1.71), encoded by 1159030.3.1066_1.peg.
- Phosphoenolpyruvate + Shikimate 5-phosphate <=> 5-O-(1-Carboxyvinyl)-3-phosphoshikimate + phosphate in the cytoplasm. 3-phosphoshikimate 1-carboxyvinyltransferase (EC 2.5.1.19), encoded by 1159030.3.1259_6.peg.
- 5-O-(1-Carboxyvinyl)-3-phosphoshikimate => chorismate + phosphate in the cytoplasm. chorismate synthase (EC 4.2.3.5), encoded by 1159030.3.460_9.peg.
- chorismate => Prephenate in the cytoplasm. chorismate mutase (EC 5.4.99.5), encoded by 1159030.3.928_10.peg.
- L-Arogenate + Oxaloacetate <=> L-aspartate + Prephenate in the cytoplasm. L-arogenate:2-oxoglutarate aminotransferase (EC 2.6.1.57), encoded by 1159030.3.468_21.peg.
- 2-Oxoglutarate + L-phenylalanine <=> L-glutamate + keto-phenylpyruvate in the cytoplasm. Phenylalanine Transaminase (EC 2.6.1.1, 2.6.1.42, 2.6.1.5, 2.6.1.57, 2.6.1.58, 2.6.1.9), encoded by 1159030.3.468_21.peg.